Chloroalkane and chloroalkene degradation in Bacillus clausii (strain KSM-K16)
Subsystem of Path2Models BMID000000140784, a genome-scale metabolic model of Bacillus clausii (strain KSM-K16). It holds 6 reactions and 13 genes.
The model assigns no subsystems; reactions are grouped by the KEGG pathway of their KEGG reaction, so a group may be only a fragment of its pathway. Arrows are two-way because the pipeline did not curate directions.

1. R05351 (MNXR16035_i), EC 1.1.1.-
   H(+) + NADH(2-) + acetyl-CoA(4-) <=> CoA + oxirane + NAD(+)  (intracellular)
   Genes: ABC0438 or ABC0630 or ABC2908
   KEGG R05351

2. trans-3-Chloro-2-propene-1-ol:NAD+ oxidoreductase (MNXR15972_i), EC 1.1.1.1
   H(+) + NADH(2-) + trans-3-Chloroallyl aldehyde <=> 3-chloroprop-2-en-1-ol + NAD(+)  (intracellular)
   Genes: ABC0046 or ABC3413 or ABC3428
   KEGG R05233

3. cis-3-chloro-2-propene-1-ol:NAD+ oxidoreductase (MNXR15973_i), EC 1.1.1.1
   H(+) + NADH(2-) + cis-3-Chloroallyl aldehyde <=> cis-3-chloroprop-2-en-1-ol + NAD(+)  (intracellular)
   Genes: ABC0046 or ABC3413 or ABC3428
   KEGG R05234

4. Chloroacetaldehyde:NAD+ oxidoreductase (MNXR16009_i), EC 1.2.1.-, 1.2.1.3
   2 H(+) + NADH(2-) + chloroacetate <=> chloroacetaldehyde + H2O + NAD(+)  (intracellular)
   Genes: ABC0047 or ABC0470 or ABC1114 or ABC1279 or ABC1818 or ABC3014 or ABC3810
   KEGG R05286

5. R05237 (MNXR15975_i), EC 1.2.1.3
   H2O + trans-3-Chloroallyl aldehyde <=> 2 H(+) + 3-chloroacrylate  (intracellular)
   Genes: ABC0047 or ABC0470 or ABC1114 or ABC1279 or ABC1818 or ABC3014 or ABC3810
   KEGG R05237

6. R05238 (MNXR59811_i), EC 1.2.1.3
   H2O + cis-3-Chloroallyl aldehyde <=> 2 H(+) + cis-3-Chloroacrylic acid  (intracellular)
   Genes: ABC0047 or ABC0470 or ABC1114 or ABC1279 or ABC1818 or ABC3014 or ABC3810
   KEGG R05238

Genes: ABC0438, ABC0630, ABC2908, ABC0046, ABC3413, ABC3428, ABC0047, ABC0470, ABC1114, ABC1279, ABC1818, ABC3014, ABC3810